SGB_021 (petemeng/metagenomics-best-practices): pyruvate fermentation to (R)-acetoin II
Organism: an organism or community that the file does not name
7 reactions and 1 gene.

1. pyruvate:pyruvate acetaldehydetransferase (decarboxylating) (rxn00003_c0), EC 2.2.1.6
   H+ + 2 Pyruvate -> CO2 + ALCTT  (cytosol)

2. 2-Acetolactate pyruvate-lyase (carboxylating) (rxn02185_c0), EC 2.2.1.6
   ALCTT + TPP <-> Pyruvate + 2-Hydroxyethyl-ThPP  (cytosol)

3. pyruvate:thiamin diphosphate acetaldehydetransferase (decarboxylating) (rxn00011_c0), EC 2.2.1.6
   H+ + Pyruvate + TPP -> CO2 + 2-Hydroxyethyl-ThPP  (cytosol)
   Genes: SGB_021__k141_35556_7

4. (S)-2-Aceto-2-hydroxybutanoate pyruvate-lyase (carboxylating) (rxn03194_c0), EC 2.2.1.6
   2-Hydroxyethyl-ThPP + 2-Oxobutyrate <-> TPP + 2-Aceto-2-hydroxybutanoate  (cytosol)

5. (S)-2-Acetolactate pyruvate-lyase (carboxylating) (rxn15491_c0), EC 2.2.1.6
   TPP + (2S)-2-hydroxy-2-methyl-3-oxobutanoate <-> Pyruvate + 2-Hydroxyethyl-ThPP  (cytosol)

6. pyruvate:2-oxobutanoate acetaldehydetransferase (decarboxylating) (rxn08043_c0), EC 2.2.1.6
   H+ + Pyruvate + 2-Oxobutyrate -> CO2 + 2-Aceto-2-hydroxybutanoate  (cytosol)

7. pyruvate:pyruvate acetaldehydetransferase (decarboxylating) (rxn15021_c0), EC 2.2.1.6
   H+ + 2 Pyruvate -> CO2 + (2S)-2-hydroxy-2-methyl-3-oxobutanoate  (cytosol)